One subsystem of KBase model GCF_000317105.1, a genome-scale metabolic model of Oxynema acuminatum PCC 6304: 5 reactions and 11 genes.
The model file names no subsystems; reactions are grouped by the subsystem or pathway that their identifiers have in BiGG, VMH, KEGG or MetaCyc, so a group may be only a fragment of its pathway.

1. Biotin synthase, EC 2.8.1.6
   S-Adenosyl-L-methionine + S + Dethiobiotin => L-Methionine + H+ + BIOT + 5'-Deoxyadenosine  (cytosol)
   Genes: OSCIL6304_RS05595

2. 2C-methyl-D-erythritol 2,4 cyclodiphosphate dehydratase
   NADH + H+ + 2-C-methyl-D-erythritol2-4-cyclodiphosphate => H2O + NAD + 1-Hydroxy-2-methyl-2-butenyl 4-diphosphate  (cytosol)
   Genes: OSCIL6304_RS14460

3. S-adenosylmethione:2-demethylmenaquinone methyltransferase
   S-Adenosyl-L-methionine + 2-Demethylmenaquinone 8 => S-Adenosyl-homocysteine + H+ + Menaquinone 8  (cytosol)
   Genes: OSCIL6304_RS15555

4. Cobalt-precorrin-2 C(20)-methyltransferase, EC 2.1.1.151
   S-Adenosyl-L-methionine + 2 H+ + Cobalt-precorrin 2 <=> S-Adenosyl-homocysteine + Cobalt-precorrin 3  (cytosol)
   Genes: OSCIL6304_RS29040

5. thiazole phosphate synthesis
   ATP + L-Tyrosine + L-Cysteine + 1-deoxy-D-xylulose5-phosphate => H2O + CO2 + PPi + AMP + L-Alanine + 2 H+ + 4-Methyl-5--2-phosphoethyl-thiazole + 4-Hydroxy-benzylalcohol  (cytosol)
   Genes: OSCIL6304_RS22760 and OSCIL6304_RS17630 and OSCIL6304_RS06285 and OSCIL6304_RS17940 and OSCIL6304_RS09065 and OSCIL6304_RS09340 and OSCIL6304_RS09795

Genes: OSCIL6304_RS05595, OSCIL6304_RS14460, OSCIL6304_RS15555, OSCIL6304_RS22760, OSCIL6304_RS17630, OSCIL6304_RS06285, OSCIL6304_RS17940, OSCIL6304_RS09065, OSCIL6304_RS09340, OSCIL6304_RS09795, OSCIL6304_RS29040

Subsystem: Cofactor and Prosthetic Group Biosynthesis